AGORA2 Salmonella enterica subsp enterica serovar Typhimurium str ST1660 06: Biotin metabolism
Organism: Salmonella enterica subsp enterica serovar Typhimurium str ST1660 06
19 reactions and 13 genes.

1. 8-amino-7-oxononanoate synthase, EC 2.3.1.47
   L-alanine + H+ + Pimeloyl-CoA ⇌ 8-Amino-7-oxononanoate + CO2 + CoA  (cytosol)

2. adenosylmethionine-8-amino-7-oxononanoate transaminase, EC 2.6.1.62
   8-Amino-7-oxononanoate + S-Adenosyl-L-methionine ⇌ S-Adenosyl-4-methylthio-2-oxobutanoate + 7,8-Diaminononanoate  (cytosol)
   Genes: 1141101.3.621.peg

3. dethiobiotin synthase, EC 6.3.3.3
   ATP + CO2 + 7,8-Diaminononanoate → ADP + Dethiobiotin + 3 H+ + phosphate  (cytosol)
   Genes: 1141101.3.1320.peg or 1141101.3.625.peg

4. Biotin synthase, EC 2.8.1.6
   S-Adenosyl-L-methionine + Dethiobiotin + Sulfur → Biotin + 5-Deoxyadenosine + H+ + L-methionine  (cytosol)
   Genes: 1141101.3.622.peg

5. Biotin-amide amidohydrolase
   Biotin amide + H2O ⇌ Biotin + Ammonium  (cytosol)
   Genes: WP_000800210.1 or AX02_RS01250

6. Biotin sulfoxide reductase, EC 1.-.-.-
   d-biotin d-sulfoxide + H+ + NADH → Biotin + H2O + NAD+  (cytosol)
   Genes: WP_000148453.1 or AX02_RS23505

7. Biotin sulfoxide reductase, EC 1.-.-.-
   d-biotin d-sulfoxide + H+ + NADPH → Biotin + H2O + NADP+  (cytosol)
   Genes: WP_000148453.1 or AX02_RS23505

8. biotin-carboxyl-carrier-protein:carbon-dioxide ligase (ADP-forming)
   Holocarboxylase (biotin covalent bound to Lys residue of apoC) + ATP + Bicarbonate → ADP + Carboxybiotin-carboxyl-carrier protein + H+ + phosphate  (cytosol)
   Genes: (AX02_RS22110 and AX02_RS01345 and unknown gene and AX02_RS22105) or WP_000815603.1

9. Biotinidase (Biotin), EC 3.5.1.12
   Biocytin + H2O → Biotin + L-lysine  (cytosol)
   Genes: AX02_RS01250 or WP_000800210.1

10. Malonyl-CoA methyltransferase BioC, EC 2.1.1.197
   S-Adenosyl-L-methionine + Malonyl-CoA → S-Adenosyl-L-homocysteine + Malonyl-CoA methyl ester  (cytosol)

11. Malonyl-CoA condensation catalyzed by FabH
   H+ + Malonyl-[acyl-carrier protein] + Malonyl-CoA methyl ester → 3-ketoglutaryl-ACP methyl ester + CO2 + CoA  (cytosol)

12. 3-ketoacyl-ACP-reductase (FabG)
   3-ketoglutaryl-ACP methyl ester + H+ + NADPH → 3-hydroxyglutaryl-ACP methyl ester + NADP+  (cytosol)

13. 3-hydroxyacyl-ACP-dehydratase (FabZ)
   3-hydroxyglutaryl-ACP methyl ester → Enoylglutaryl-ACP methyl ester + H2O  (cytosol)

14. Enoyl-ACP-reductase (FabI)
   Enoylglutaryl-ACP methyl ester + H+ + NADPH → Glutaryl-ACP methyl ester + NADP+  (cytosol)

15. Glutaryl-ACP condensation catalyzed by FabB or FabF
   Glutaryl-ACP methyl ester + H+ + Malonyl-[acyl-carrier protein] → 3-ketopimeloyl-ACP methyl ester + acyl carrier protein + CO2  (cytosol)

16. 3-ketoacyl-ACP-reductase (FabG)
   3-ketopimeloyl-ACP methyl ester + H+ + NADPH → 3-hydroxypimeloyl-ACP methyl ester + NADP+  (cytosol)

17. 3-hydroxyacyl-ACP-dehydratase (FabZ)
   3-hydroxypimeloyl-ACP methyl ester → Enoylpimeloyl-ACP methyl ester + H2O  (cytosol)

18. Enoyl-ACP-reductase (FabI)
   Enoylpimeloyl-ACP methyl ester + H+ + NADPH → NADP+ + Pimeloyl-ACP methyl ester  (cytosol)

19. Cleavage of ester from pimeloyl-ACP methyl ester (BioH), EC 3.1.1.85
   H2O + Pimeloyl-ACP methyl ester → H+ + methanol + Pimeloyl-ACP  (cytosol)
   Genes: 1141101.3.3511_4.peg